SGB_006 (petemeng/metagenomics-best-practices): acetate and ATP formation from acetyl-CoA I
Organism: an organism or community that the file does not name
3 reactions and 3 genes.

1. acetyl-CoA:phosphate acetyltransferase, EC 2.3.1.8
   Phosphate + Acetyl-CoA <=> CoA + Acetylphosphate  (cytosol)
   Genes: SGB_006__k141_15691_2
   KEGG R00230; MetaNetX MNXR103319

2. ATP:acetate phosphotransferase, EC 2.7.2.1
   ATP + Acetate <=> ADP + Acetylphosphate  (cytosol)
   Genes: SGB_006__k141_15691_3 or SGB_006__k141_47639_2
   KEGG R00315; MetaNetX MNXR95269

3. ATP:propanoate phosphotransferase, EC 2.7.2.15, 2.7.2.1
   ATP + Propionate <=> ADP + Propionyl phosphate  (cytosol)
   Genes: SGB_006__k141_15691_3 or SGB_006__k141_47639_2
   KEGG R01353; MetaNetX MNXR106946

Genes: SGB_006__k141_15691_2, SGB_006__k141_15691_3, SGB_006__k141_47639_2